One subsystem of AGORA2 Salmonella enterica subsp enterica serovar Newport str CVM 21559, a genome-scale metabolic model of Salmonella enterica subsp enterica serovar Newport str CVM 21559, version 2.01: 23 reactions and 35 genes.

reaction | equation | compartment | EC | gene rule | PMID
3, 4-Dihydroxyphenylethyleneglycol:NAD+ Oxidoreductase | 3,4-Dihydroxymandelaldehyde + H+ + NADH <-> 3,4-Dihydroxyphenylethyleneglycol + NAD+ | cytosol | 1.1.1.1 | SEEN559_RS31300 or SEEN559_RS37350 or WP_000152557.1 or SEEN559_RS45340 or WP_000864928.1 or SEEN559_RS26675 | -
3-Hydroxyphenylacetate,NADH:oxygen oxidoreductase (3-hydroxylating) | 3-Hydroxyphenylacetate + H+ + NADH + O2 -> (3,4-dihydroxyphenyl)acetate + H2O + NAD+ | cytosol | 1.14.13.3 | SEEN559_RS35940 | -
3,4-dihydroxyphenylacetate 2,3-dioxygenase | (3,4-dihydroxyphenyl)acetate + O2 -> 5-Carboxymethyl-2-hydroxymuconate semialdehyde + H+ | cytosol | 1.13.11.15 | (SEEN559_RS35920 or WP_000516978.1) or (SEEN559_RS35920 or WP_000516978.1) | -
4 carboxy 2 hydroxymuconate 6 semialdehyde dehydrogenase | 5-Carboxymethyl-2-hydroxymuconate semialdehyde + H2O + NAD+ -> 5-Carboxymethyl-2-hydroxymuconate + 2 H+ + NADH | cytosol | 1.1.1.312 | SEEN559_RS35925 or WP_000723524.1 | -
5 carboxymethyl 2 hydroxymuconate delta isomerase | 5-Carboxymethyl-2-hydroxymuconate <-> 5-Carboxy-2-oxohept-3-enedioate | cytosol | 5.3.3.10 | SEEN559_RS35915 | -
5 carboxy 2 oxohept 3 enedioate decarboxylation | 5-Carboxy-2-oxohept-3-enedioate + H+ -> 2-Hydroxyhepta-2-4-dienedioate + CO2 | cytosol | 4.1.1.68 | SEEN559_RS35930 | -
2-hydroxyhepta-2,4-diene-1,7-dioate isomerase | 2-Hydroxyhepta-2-4-dienedioate <-> 2-Oxohept-3-ene-1,7-dioate | cytosol | 4.1.1.68 | WP_000679216.1 or SEEN559_RS35930 | -
2-oxo-hept-3-ene-1,7-dioate hydratase | 2-Oxohept-3-ene-1,7-dioate + H2O -> 2,4-Dihydroxyhept-2-enedioate | cytosol | 4.2.1.- | SEEN559_RS35910 or WP_000884795.1 | -
2,4-dihydroxyhept-2-ene-1,7-dioic acid aldolase | 2,4-Dihydroxyhept-2-enedioate -> Pyruvate + Succinic semialdehyde | cytosol | 4.1.2.52 | SEEN559_RS35905 | -
4- (2-Aminoethyl)-1, 2-Benzenediol:Oxygen Oxidoreductase (Deaminating) (Flavin-Containing) | Dopamine + H2O + O2 -> 3,4-Dihydroxyphenylacetaldehyde + Hydrogen peroxide + Ammonium | cytosol | 1.4.3.21, 1.4.3.4, 1.4.9.2, 1.4.99.4 | WP_001094307.1 | -
Gentisate:oxygen 1,2-oxidoreductase (decyclizing) | 2,5-dihydroxybenzoate + O2 <-> H+ + Maleylpyruvate | cytosol | - | WP_001289857.1 or SEEN559_RS30200 | -
3-Maleylpyruvate cis-trans-isomerase | Maleylpyruvate <-> 3-Fumarylpyruvate | cytosol | - | WP_000969435.1 or WP_000861341.1 | -
Arogenate dehydrogenase (NAD+) | L-Arogenate + NAD+ <-> CO2 + NADH + L-tyrosine | cytosol | 1.3.1.43 | 789647.3.187_10_23.peg | -
2-iminoacetate synthase | S-Adenosyl-L-methionine + NADPH + L-tyrosine <-> 5-Deoxyadenosine + H+ + Iminoglycine + L-methionine + NADP+ + p-Cresol | cytosol | - | 789647.3.3900.peg | -
Tyrosine Transaminase | 2-Oxoglutarate + L-tyrosine <-> 3-(4-hydroxyphenyl)pyruvate + L-glutamate | cytosol | 2.6.1.1, 2.6.1.5, 2.6.1.57, 2.6.1.9 | 789647.3.1181_20.peg or 789647.3.1450_21.peg or 789647.3.3050_16.peg or 789647.3.4500_21.peg or 789647.3.4541_21.peg or 789647.3.4653_21.peg | -
4-Hydroxyphenylpyruvate:oxygen oxidoreductase (decarboxylating) | 2 3-(4-hydroxyphenyl)pyruvate + O2 -> 2 4-hydroxyphenylacetate + 2 CO2 | cytosol | - | WP_000815309.1 | -
4-hydroxyphenylacetate,nadh[c]:oxygen oxidoreductase (3-hydroxylating) | 4-hydroxyphenylacetate + H+ + NADH + O2 -> (3,4-dihydroxyphenyl)acetate + H2O + NAD+ | cytosol | 1.14.13.3 | SEEN559_RS35940 | -
Methylamine Oxidase | H2O + methylammonium + O2 -> formaldehyde + Hydrogen peroxide + Ammonium | cytosol | 1.4.3.6 | WP_001094307.1 | -
prephenate dehydrogenase | NAD+ + Prephenate -> 3-(4-hydroxyphenyl)pyruvate + CO2 + NADH | cytosol | 1.3.1.12 | 789647.3.187_10_23.peg | -
PrephenateNADP+ oxidoreductase(decarboxylating) | NADP+ + Prephenate -> 3-(4-hydroxyphenyl)pyruvate + CO2 + NADPH | cytosol | 1.3.1.13 | SEEN559_RS24915 | -
ATP:[protein]-L-tyrosine O-phosphotransferase (receptor-type) | ATP + H+ + Protein tyrosine <-> Protein Tyrosine Phosphate + ADP | cytosol | - | WP_001145341.1 or WP_031606929.1 | -
Catechol O-Methyltransferase | S-Adenosyl-L-methionine + Tyramine -> N-methyltyraminium + S-Adenosyl-L-homocysteine + H+ | cytosol | 2.1.1.6 | SEEN559_RS29435 | -
Tyramine:Oxygen Oxidoreductase (Deaminating) (Flavin-Containing) (Cytosol) | H2O + O2 + Tyramine -> (4-hydroxyphenyl)acetaldehyde + Hydrogen peroxide + Ammonium | cytosol | 1.4.3.21, 1.4.3.4, 1.4.9.2, 1.4.99.4 | WP_001094307.1 | -

Subsystem: Tyrosine metabolism